A KEGG organism pathway
Organism: Limnohabitans sp. 103DPR2 (Prokaryotes > Bacteria > Betaproteobacteria > Limnohabitans)
Derived from the reference map by orthology, which does not show that the pathway is active here.

Reactions
Toluene => Benzyl alcohol. Benzyl alcohol + 2 Oxidized ferredoxin + H2O <=> Toluene + Oxygen + 2 Reduced ferredoxin + 2 H+ (R02550, EC 1.14.15.26, 1.14.13.-). Catalysed by toluene monooxygenase electron transfer component: carAd (L103DPR2_00189).
Toluene => 3-Cresol. Toluene + Oxygen + NADPH + H+ <=> 3-Cresol + NADP+ + H2O (R03562, EC 1.14.13.-). Catalysed by toluene monooxygenase electron transfer component: carAd.
3-Cresol => 2,3-Dihydroxytoluene. 3-Cresol + Oxygen + NADPH + H+ <=> 2,3-Dihydroxytoluene + NADP+ + H2O (R03566, EC 1.14.13.7). Catalysed by phenol 2-monooxygenase (NADPH): pcpB (L103DPR2_02688).
Toluene => 4-Cresol. Toluene + NADH + H+ + Oxygen <=> 4-Cresol + NAD+ + H2O (R05666, EC 1.14.13.236). Catalysed by toluene monooxygenase electron transfer component: carAd.
3-Chloro-2-methyldienelactone => 3-Chloro-2-methylmaleylacetate. 3-Chloro-2-methyldienelactone + H2O <=> 3-Chloro-2-methylmaleylacetate (R09220, EC 3.1.1.45). Catalysed by carboxymethylenebutenolidase: clcD_1 (L103DPR2_00345), clcD_2 (L103DPR2_02169).
2-Chloro-5-methyl-cis-dienelactone => 2-Chloro-5-methylmaleylacetate. 2-Chloro-5-methyl-cis-dienelactone + H2O <=> 2-Chloro-5-methylmaleylacetate (R09222, EC 3.1.1.45). Catalysed by carboxymethylenebutenolidase: clcD_1, clcD_2.

This pathway is Toluene degradation - Limnohabitans sp. 103DPR2.
KEGG pathway lim00623
Class: Metabolism > Xenobiotics biodegradation and metabolism
